FNEB6-bin-4_model_KBase_model (celawson87/reverseEcology): Valine, leucine and isoleucine degradation
Organism: an organism or community that the file does not name
18 reactions and 10 genes.
The model file names no subsystems; reactions are grouped by the subsystem or pathway that their identifiers have in BiGG, VMH, KEGG or MetaCyc, so a group may be only a fragment of its pathway.

reaction | equation | compartment | EC | gene rule | PMID
rxn02933_c0: (2S,3S)-3-hydroxy-2-methylbutanoyl-CoA:NAD+ oxidoreductase | NAD + 2-methyl-3-hydroxy-butyryl-CoA <=> NADH + H+ + 2-Methylacetoacetyl-CoA | cytosol_0 | 1.1.1.178, 1.1.1.35 | ((FNEB6-bin-4.genome.CDS.3966)) or ((FNEB6-bin-4.genome.CDS.3966)) | -
rxn00676_c0: acetyl CoA propanoyl CoA 2 C acetyltransferase | Acetyl-CoA + Propionyl-CoA <=> CoA + 2-Methylacetoacetyl-CoA | cytosol_0 | 2.3.1.16, 2.3.1.9 | FNEB6-bin-4.genome.CDS.3965 or FNEB6-bin-4.genome.CDS.2786 | -
rxn01925_c0: 2 methylpropanoyl CoA enzyme N6 dihydrolipoyllysine S 2 methylpropanoyltransferase | Dihydrolipoamide + Isobutyryl-CoA <=> CoA + S-(2-Methylpropionyl)-dihydrolipoamide | cytosol_0 | 2.3.1.168 | FNEB6-bin-4.genome.CDS.3990 | -
rxn07431_c0: rxn07431 | Lipoamide + 2-Methyl-1-hydroxypropyl-TPP <=> TPP + S-(2-Methylpropionyl)-dihydrolipoamide | cytosol_0 | 1.2.4.4 | (FNEB6-bin-4.genome.CDS.3347) and (FNEB6-bin-4.genome.CDS.3347) | -
rxn07434_c0: rxn07434 | TPP + H+ + 3MOP => CO2 + 2-Methyl-1-hydroxybutyl-TPP | cytosol_0 | 1.2.4.4 | (FNEB6-bin-4.genome.CDS.3347) and (FNEB6-bin-4.genome.CDS.3347) | -
rxn07435_c0: rxn07435 | Lipoamide + 2-Methyl-1-hydroxybutyl-TPP <=> TPP + S-(2-Methylbutanoyl)-dihydrolipoamide-E | cytosol_0 | 1.2.4.4 | (FNEB6-bin-4.genome.CDS.3347) and (FNEB6-bin-4.genome.CDS.3347) | -
rxn07433_c0: rxn07433 | Lipoamide + 3-Methyl-1-hydroxybutyl-TPP <=> TPP + S-(3-Methylbutanoyl)-dihydrolipoamide-E | cytosol_0 | 1.2.4.4 | (FNEB6-bin-4.genome.CDS.3347) and (FNEB6-bin-4.genome.CDS.3347) | -
rxn07430_c0: rxn07430 | TPP + H+ + 3-Methyl-2-oxobutanoate => CO2 + 2-Methyl-1-hydroxypropyl-TPP | cytosol_0 | 1.2.4.4 | (FNEB6-bin-4.genome.CDS.3347) and (FNEB6-bin-4.genome.CDS.3347) | -
rxn07432_c0: rxn07432 | TPP + H+ + 4MOP => CO2 + 3-Methyl-1-hydroxybutyl-TPP | cytosol_0 | 1.2.4.4 | (FNEB6-bin-4.genome.CDS.3347) and (FNEB6-bin-4.genome.CDS.3347) | -
rxn06586_c0: 3 methylbutanoyl CoA enzyme N6 dihydrolipoyllysine S 3 methylbutanoyltransferase | Dihydrolipoamide + Isovaleryl-CoA <=> CoA + S-(3-Methylbutanoyl)-dihydrolipoamide-E | cytosol_0 | 2.3.1.168 | FNEB6-bin-4.genome.CDS.3990 | -
rxn06335_c0: S 2 methylbutanoyl CoA enzyme N6 dihydrolipoyllysine S 2 methylbutanoyltransferase | Dihydrolipoamide + 2-Methylbutyryl-CoA <=> CoA + S-(2-Methylbutanoyl)-dihydrolipoamide-E | cytosol_0 | 2.3.1.168 | FNEB6-bin-4.genome.CDS.3990 | -
rxn01575_c0: L-Isoleucine:2-oxoglutarate aminotransferase | 2-Oxoglutarate + L-Isoleucine <=> L-Glutamate + 3MOP | cytosol_0 | 2.6.1.42 | FNEB6-bin-4.genome.CDS.4516 | -
rxn00903_c0: L-Valine:2-oxoglutarate aminotransferase | 2-Oxoglutarate + L-Valine <=> L-Glutamate + 3-Methyl-2-oxobutanoate | cytosol_0 | 2.6.1.42, 2.6.1.6 | FNEB6-bin-4.genome.CDS.4516 | -
rxn00806_c0: L-Leucine:2-oxoglutarate aminotransferase | 2-Oxoglutarate + L-Leucine <=> L-Glutamate + 4MOP | cytosol_0 | 2.6.1.42, 2.6.1.6, 2.6.1.67 | FNEB6-bin-4.genome.CDS.4516 | -
rxn02949_c0: (S)-3-Hydroxyisobutyryl-CoA hydro-lyase | H2O + Methacrylyl-CoA <=> (S)-3-Hydroxyisobutyryl-CoA | cytosol_0 | 4.2.1.17 | FNEB6-bin-4.genome.CDS.4216 or FNEB6-bin-4.genome.CDS.4533 or FNEB6-bin-4.genome.CDS.3966 | -
rxn02934_c0: (2S,3S)-3-Hydroxy-2-methylbutanoyl-CoA hydro-liase | 2-methyl-3-hydroxy-butyryl-CoA <=> H2O + Tiglyl-CoA | cytosol_0 | 4.2.1.17 | FNEB6-bin-4.genome.CDS.4216 or FNEB6-bin-4.genome.CDS.3966 or FNEB6-bin-4.genome.CDS.4533 | -
rxn02925_c0: L-Alanine:3-oxopropanoate aminotransferase | L-Alanine + 3-Oxo-2-methylpropanoate <=> Pyruvate + L-3-Amino-isobutyrate | cytosol_0 | 2.6.1.18 | FNEB6-bin-4.genome.CDS.4177 | -
rxn00807_c0: (2S)-alpha-Leucine 2,3-aminomutase | L-Leucine <=> L-beta-Leucine | cytosol_0 | 5.4.3.7 | FNEB6-bin-4.genome.CDS.3793 | -